Pathway: Fatty acid metabolism - Oceanicaulis alexandrii
KEGG pathway oax01212
Organism: Oceanicaulis alexandrii (Prokaryotes > Bacteria > Alphaproteobacteria > Oceanicaulis)
Derived from the reference map by orthology, which does not show that the pathway is active here.
Only part of this genome's gene assignments is listed here.
Class: Pathway map

Fatty acid biosynthesis, elongation (module M00083, complete in this genome)
1) Acetyl-[acyl-carrier protein] + Malonyl-[acyl-carrier protein] => Acetoacetyl-[acp]. Acetyl-[acyl-carrier protein] + Malonyl-[acyl-carrier protein] <=> Acetoacetyl-[acp] + CO2 + Acyl-carrier protein (R04355, EC 2.3.1.179, 2.3.1.41). Catalysed by 3-oxoacyl-[acyl-carrier-protein] synthase I: fabB (ABWI01_09255); 3-oxoacyl-[acyl-carrier-protein] synthase II: fabF (ABWI01_02705).
2) Acetoacetyl-[acp] => (3R)-3-Hydroxybutanoyl-[acyl-carrier protein]. (3R)-3-Hydroxybutanoyl-[acyl-carrier protein] + NADP+ <=> Acetoacetyl-[acp] + NADPH + H+ (R04533, EC 1.1.1.100). Catalysed by 3-oxoacyl-[acyl-carrier protein] reductase: fabG (ABWI01_02715), ABWI01_06355.
3) (3R)-3-Hydroxybutanoyl-[acyl-carrier protein] => But-2-enoyl-[acyl-carrier protein]. (3R)-3-Hydroxybutanoyl-[acyl-carrier protein] <=> But-2-enoyl-[acyl-carrier protein] + H2O (R04428, EC 4.2.1.59). Catalysed by 3-hydroxyacyl-[acyl-carrier protein] dehydratase / trans-2-decenoyl-[acyl-carrier protein] isomerase: fabA (ABWI01_09260); 3-hydroxyacyl-[acyl-carrier-protein] dehydratase: fabZ (ABWI01_00935).
4) But-2-enoyl-[acyl-carrier protein] => Butyryl-[acp]. Butyryl-[acp] + NAD+ <=> But-2-enoyl-[acyl-carrier protein] + NADH + H+ (R04429, EC 1.3.1.9). Catalysed by enoyl-[acyl-carrier protein] reductase I: ABWI01_08610. Alternatively: Butyryl-[acp] + NADP+ <=> But-2-enoyl-[acyl-carrier protein] + NADPH + H+ (R04430, EC 1.3.1.10). Catalysed by enoyl-[acyl-carrier protein] reductase I: ABWI01_08610.
5) Butyryl-[acp] + Malonyl-[acyl-carrier protein] => 3-Oxohexanoyl-[acp]. Butyryl-[acp] + Malonyl-[acyl-carrier protein] <=> 3-Oxohexanoyl-[acp] + CO2 + Acyl-carrier protein (R04952, EC 2.3.1.179, 2.3.1.41). Catalysed by 3-oxoacyl-[acyl-carrier-protein] synthase I: fabB; 3-oxoacyl-[acyl-carrier-protein] synthase II: fabF.
6) 3-Oxohexanoyl-[acp] => (3R)-3-Hydroxyhexanoyl-[acyl-carrier protein]. (3R)-3-Hydroxyhexanoyl-[acyl-carrier protein] + NADP+ <=> 3-Oxohexanoyl-[acp] + NADPH + H+ (R04953, EC 1.1.1.100). Catalysed by 3-oxoacyl-[acyl-carrier protein] reductase: fabG, ABWI01_06355.
7) (3R)-3-Hydroxyhexanoyl-[acyl-carrier protein] => trans-Hex-2-enoyl-[acp]. (3R)-3-Hydroxyhexanoyl-[acyl-carrier protein] <=> trans-Hex-2-enoyl-[acp] + H2O (R04954, EC 4.2.1.59). Catalysed by 3-hydroxyacyl-[acyl-carrier protein] dehydratase / trans-2-decenoyl-[acyl-carrier protein] isomerase: fabA; 3-hydroxyacyl-[acyl-carrier-protein] dehydratase: fabZ.
8) trans-Hex-2-enoyl-[acp] => Hexanoyl-[acp]. Hexanoyl-[acp] + NAD+ <=> trans-Hex-2-enoyl-[acp] + NADH + H+ (R04955, EC 1.3.1.9). Catalysed by enoyl-[acyl-carrier protein] reductase I: ABWI01_08610. Alternatively: Hexanoyl-[acp] + NADP+ <=> trans-Hex-2-enoyl-[acp] + NADPH + H+ (R04956, EC 1.3.1.10). Catalysed by enoyl-[acyl-carrier protein] reductase I: ABWI01_08610.
9) Hexanoyl-[acp] + Malonyl-[acyl-carrier protein] => 3-Oxooctanoyl-[acp]. Hexanoyl-[acp] + Malonyl-[acyl-carrier protein] <=> 3-Oxooctanoyl-[acp] + CO2 + Acyl-carrier protein (R04957, EC 2.3.1.179, 2.3.1.41). Catalysed by 3-oxoacyl-[acyl-carrier-protein] synthase I: fabB; 3-oxoacyl-[acyl-carrier-protein] synthase II: fabF.
10) 3-Oxooctanoyl-[acp] => (3R)-3-Hydroxyoctanoyl-[acyl-carrier protein]. (3R)-3-Hydroxyoctanoyl-[acyl-carrier protein] + NADP+ <=> 3-Oxooctanoyl-[acp] + NADPH + H+ (R04536, EC 1.1.1.100). Catalysed by 3-oxoacyl-[acyl-carrier protein] reductase: fabG, ABWI01_06355.
11) (3R)-3-Hydroxyoctanoyl-[acyl-carrier protein] => trans-Oct-2-enoyl-[acp]. (3R)-3-Hydroxyoctanoyl-[acyl-carrier protein] <=> trans-Oct-2-enoyl-[acp] + H2O (R04537, EC 4.2.1.59). Catalysed by 3-hydroxyacyl-[acyl-carrier protein] dehydratase / trans-2-decenoyl-[acyl-carrier protein] isomerase: fabA; 3-hydroxyacyl-[acyl-carrier-protein] dehydratase: fabZ.
12) trans-Oct-2-enoyl-[acp] => Octanoyl-[acp]. Octanoyl-[acp] + NAD+ <=> trans-Oct-2-enoyl-[acp] + NADH + H+ (R04958, EC 1.3.1.9). Catalysed by enoyl-[acyl-carrier protein] reductase I: ABWI01_08610. Alternatively: Octanoyl-[acp] + NADP+ <=> trans-Oct-2-enoyl-[acp] + NADPH + H+ (R04959, EC 1.3.1.10). Catalysed by enoyl-[acyl-carrier protein] reductase I: ABWI01_08610.
13) Octanoyl-[acp] + Malonyl-[acyl-carrier protein] => 3-Oxodecanoyl-[acp]. Octanoyl-[acp] + Malonyl-[acyl-carrier protein] <=> 3-Oxodecanoyl-[acp] + CO2 + Acyl-carrier protein (R04960, EC 2.3.1.179, 2.3.1.41). Catalysed by 3-oxoacyl-[acyl-carrier-protein] synthase I: fabB; 3-oxoacyl-[acyl-carrier-protein] synthase II: fabF.
14) 3-Oxodecanoyl-[acp] => (3R)-3-Hydroxydecanoyl-[acyl-carrier protein]. (3R)-3-Hydroxydecanoyl-[acyl-carrier protein] + NADP+ <=> 3-Oxodecanoyl-[acp] + NADPH (R04534, EC 1.1.1.100). Catalysed by 3-oxoacyl-[acyl-carrier protein] reductase: fabG, ABWI01_06355.
15) (3R)-3-Hydroxydecanoyl-[acyl-carrier protein] => trans-Dec-2-enoyl-[acp]. (3R)-3-Hydroxydecanoyl-[acyl-carrier protein] <=> trans-Dec-2-enoyl-[acp] + H2O (R04535, EC 4.2.1.59). Catalysed by 3-hydroxyacyl-[acyl-carrier protein] dehydratase / trans-2-decenoyl-[acyl-carrier protein] isomerase: fabA; 3-hydroxyacyl-[acyl-carrier-protein] dehydratase: fabZ.
16) trans-Dec-2-enoyl-[acp] => Decanoyl-[acp]. Decanoyl-[acp] + NAD+ <=> trans-Dec-2-enoyl-[acp] + NADH + H+ (R04961, EC 1.3.1.9). Catalysed by enoyl-[acyl-carrier protein] reductase I: ABWI01_08610. Alternatively: Decanoyl-[acp] + NADP+ <=> trans-Dec-2-enoyl-[acp] + NADPH + H+ (R04962, EC 1.3.1.10). Catalysed by enoyl-[acyl-carrier protein] reductase I: ABWI01_08610.
17) Decanoyl-[acp] + Malonyl-[acyl-carrier protein] => 3-Oxododecanoyl-[acp]. Decanoyl-[acp] + Malonyl-[acyl-carrier protein] <=> 3-Oxododecanoyl-[acp] + CO2 + Acyl-carrier protein (R04963, EC 2.3.1.179, 2.3.1.41). Catalysed by 3-oxoacyl-[acyl-carrier-protein] synthase I: fabB; 3-oxoacyl-[acyl-carrier-protein] synthase II: fabF.
18) 3-Oxododecanoyl-[acp] => (3R)-3-Hydroxydodecanoyl-[acyl-carrier protein]. (3R)-3-Hydroxydodecanoyl-[acyl-carrier protein] + NADP+ <=> 3-Oxododecanoyl-[acp] + NADPH + H+ (R04964, EC 1.1.1.100). Catalysed by 3-oxoacyl-[acyl-carrier protein] reductase: fabG, ABWI01_06355.
19) (3R)-3-Hydroxydodecanoyl-[acyl-carrier protein] => trans-Dodec-2-enoyl-[acp]. (3R)-3-Hydroxydodecanoyl-[acyl-carrier protein] <=> trans-Dodec-2-enoyl-[acp] + H2O (R04965, EC 4.2.1.59). Catalysed by 3-hydroxyacyl-[acyl-carrier protein] dehydratase / trans-2-decenoyl-[acyl-carrier protein] isomerase: fabA; 3-hydroxyacyl-[acyl-carrier-protein] dehydratase: fabZ.
20) trans-Dodec-2-enoyl-[acp] => Dodecanoyl-[acyl-carrier protein]. Dodecanoyl-[acyl-carrier protein] + NAD+ <=> trans-Dodec-2-enoyl-[acp] + NADH + H+ (R04724, EC 1.3.1.9). Catalysed by enoyl-[acyl-carrier protein] reductase I: ABWI01_08610. Alternatively: Dodecanoyl-[acyl-carrier protein] + NADP+ <=> trans-Dodec-2-enoyl-[acp] + NADPH + H+ (R04725, EC 1.3.1.10). Catalysed by enoyl-[acyl-carrier protein] reductase I: ABWI01_08610.
21) Dodecanoyl-[acyl-carrier protein] + Malonyl-[acyl-carrier protein] => 3-Oxotetradecanoyl-[acp]. Dodecanoyl-[acyl-carrier protein] + Malonyl-[acyl-carrier protein] <=> 3-Oxotetradecanoyl-[acp] + CO2 + Acyl-carrier protein (R04726, EC 2.3.1.179, 2.3.1.41). Catalysed by 3-oxoacyl-[acyl-carrier-protein] synthase I: fabB; 3-oxoacyl-[acyl-carrier-protein] synthase II: fabF.
22) 3-Oxotetradecanoyl-[acp] => (3R)-3-Hydroxytetradecanoyl-[acyl-carrier protein]. (3R)-3-Hydroxytetradecanoyl-[acyl-carrier protein] + NADP+ <=> 3-Oxotetradecanoyl-[acp] + NADPH + H+ (R04566, EC 1.1.1.100). Catalysed by 3-oxoacyl-[acyl-carrier protein] reductase: fabG, ABWI01_06355.
23) (3R)-3-Hydroxytetradecanoyl-[acyl-carrier protein] => trans-Tetradec-2-enoyl-[acp]. (3R)-3-Hydroxytetradecanoyl-[acyl-carrier protein] <=> trans-Tetradec-2-enoyl-[acp] + H2O (R04568, EC 4.2.1.59). Catalysed by 3-hydroxyacyl-[acyl-carrier protein] dehydratase / trans-2-decenoyl-[acyl-carrier protein] isomerase: fabA; 3-hydroxyacyl-[acyl-carrier-protein] dehydratase: fabZ.
24) trans-Tetradec-2-enoyl-[acp] => Tetradecanoyl-[acp]. Tetradecanoyl-[acp] + NAD+ <=> trans-Tetradec-2-enoyl-[acp] + NADH + H+ (R04966, EC 1.3.1.9). Catalysed by enoyl-[acyl-carrier protein] reductase I: ABWI01_08610. Alternatively: Tetradecanoyl-[acp] + NADP+ <=> trans-Tetradec-2-enoyl-[acp] + NADPH + H+ (R04967, EC 1.3.1.10). Catalysed by enoyl-[acyl-carrier protein] reductase I: ABWI01_08610.
25) Tetradecanoyl-[acp] + Malonyl-[acyl-carrier protein] => 3-Oxohexadecanoyl-[acp]. Tetradecanoyl-[acp] + Malonyl-[acyl-carrier protein] <=> 3-Oxohexadecanoyl-[acp] + CO2 + Acyl-carrier protein (R04968, EC 2.3.1.179, 2.3.1.41). Catalysed by 3-oxoacyl-[acyl-carrier-protein] synthase I: fabB; 3-oxoacyl-[acyl-carrier-protein] synthase II: fabF.
26) 3-Oxohexadecanoyl-[acp] => (3R)-3-Hydroxypalmitoyl-[acyl-carrier protein]. (3R)-3-Hydroxypalmitoyl-[acyl-carrier protein] + NADP+ <=> 3-Oxohexadecanoyl-[acp] + NADPH + H+ (R04543, EC 1.1.1.100). Catalysed by 3-oxoacyl-[acyl-carrier protein] reductase: fabG, ABWI01_06355.
27) (3R)-3-Hydroxypalmitoyl-[acyl-carrier protein] => trans-Hexadec-2-enoyl-[acp]. (3R)-3-Hydroxypalmitoyl-[acyl-carrier protein] <=> trans-Hexadec-2-enoyl-[acp] + H2O (R04544, EC 4.2.1.59). Catalysed by 3-hydroxyacyl-[acyl-carrier protein] dehydratase / trans-2-decenoyl-[acyl-carrier protein] isomerase: fabA; 3-hydroxyacyl-[acyl-carrier-protein] dehydratase: fabZ.
28) trans-Hexadec-2-enoyl-[acp] => Hexadecanoyl-[acp]. Hexadecanoyl-[acp] + NAD+ <=> trans-Hexadec-2-enoyl-[acp] + NADH + H+ (R04969, EC 1.3.1.9). Catalysed by enoyl-[acyl-carrier protein] reductase I: ABWI01_08610. Alternatively: Hexadecanoyl-[acp] + NADP+ <=> trans-Hexadec-2-enoyl-[acp] + NADPH + H+ (R04970, EC 1.3.1.10). Catalysed by enoyl-[acyl-carrier protein] reductase I: ABWI01_08610.

beta-Oxidation (module M00087, complete in this genome)
1) Palmitoyl-CoA => trans-Hexadec-2-enoyl-CoA. Palmitoyl-CoA + FAD <=> trans-Hexadec-2-enoyl-CoA + FADH2 (R01279, EC 1.3.8.7, 1.3.8.8). Catalysed by acyl-CoA dehydrogenase: ABWI01_05115, ABWI01_08595; long-chain-acyl-CoA dehydrogenase: ABWI01_12440.
2) trans-Hexadec-2-enoyl-CoA <=> (S)-3-Hydroxyhexadecanoyl-CoA. (S)-3-Hydroxyhexadecanoyl-CoA <=> trans-Hexadec-2-enoyl-CoA + H2O (R04738, EC 4.2.1.17). Catalysed by enoyl-CoA hydratase: ABWI01_09370; 3-hydroxyacyl-CoA dehydrogenase / enoyl-CoA hydratase / 3-hydroxybutyryl-CoA epimerase: ABWI01_12455.
3) (S)-3-Hydroxyhexadecanoyl-CoA <=> 3-Oxopalmitoyl-CoA. (S)-3-Hydroxyhexadecanoyl-CoA + NAD+ <=> 3-Oxopalmitoyl-CoA + NADH + H+ (R04737, EC 1.1.1.35). Catalysed by 3-hydroxyacyl-CoA dehydrogenase / enoyl-CoA hydratase / 3-hydroxybutyryl-CoA epimerase: ABWI01_12455; 3-hydroxyacyl-CoA dehydrogenase: ABWI01_07805.
4) 3-Oxopalmitoyl-CoA <=> Tetradecanoyl-CoA + Acetyl-CoA. Tetradecanoyl-CoA + Acetyl-CoA <=> CoA + 3-Oxopalmitoyl-CoA (R03991, EC 2.3.1.16). Catalysed by acetyl-CoA acyltransferase: ABWI01_05900.
5) Tetradecanoyl-CoA => trans-Tetradec-2-enoyl-CoA. Tetradecanoyl-CoA + FAD <=> trans-Tetradec-2-enoyl-CoA + FADH2 (R03990, EC 1.3.8.7, 1.3.8.8). Catalysed by acyl-CoA dehydrogenase: ABWI01_05115, ABWI01_08595; long-chain-acyl-CoA dehydrogenase: ABWI01_12440.
6) trans-Tetradec-2-enoyl-CoA <=> (S)-3-Hydroxytetradecanoyl-CoA. (S)-3-Hydroxytetradecanoyl-CoA <=> trans-Tetradec-2-enoyl-CoA + H2O (R04740, EC 4.2.1.17). Catalysed by enoyl-CoA hydratase: ABWI01_09370; 3-hydroxyacyl-CoA dehydrogenase / enoyl-CoA hydratase / 3-hydroxybutyryl-CoA epimerase: ABWI01_12455.
7) (S)-3-Hydroxytetradecanoyl-CoA <=> 3-Oxotetradecanoyl-CoA. (S)-3-Hydroxytetradecanoyl-CoA + NAD+ <=> 3-Oxotetradecanoyl-CoA + NADH (R04739, EC 1.1.1.35). Catalysed by 3-hydroxyacyl-CoA dehydrogenase / enoyl-CoA hydratase / 3-hydroxybutyryl-CoA epimerase: ABWI01_12455; 3-hydroxyacyl-CoA dehydrogenase: ABWI01_07805.
8) 3-Oxotetradecanoyl-CoA <=> Lauroyl-CoA + Acetyl-CoA. Lauroyl-CoA + Acetyl-CoA <=> CoA + 3-Oxotetradecanoyl-CoA (R03858, EC 2.3.1.16). Catalysed by acetyl-CoA acyltransferase: ABWI01_05900.
9) Lauroyl-CoA => 2-trans-Dodecenoyl-CoA. Lauroyl-CoA + FAD <=> 2-trans-Dodecenoyl-CoA + FADH2 (R03857, EC 1.3.8.7, 1.3.8.8). Catalysed by acyl-CoA dehydrogenase: ABWI01_05115, ABWI01_08595; long-chain-acyl-CoA dehydrogenase: ABWI01_12440.
10) 2-trans-Dodecenoyl-CoA <=> (S)-3-Hydroxydodecanoyl-CoA. (S)-3-Hydroxydodecanoyl-CoA <=> 2-trans-Dodecenoyl-CoA + H2O (R04170, EC 4.2.1.17). Catalysed by enoyl-CoA hydratase: ABWI01_09370; 3-hydroxyacyl-CoA dehydrogenase / enoyl-CoA hydratase / 3-hydroxybutyryl-CoA epimerase: ABWI01_12455.
11) (S)-3-Hydroxydodecanoyl-CoA <=> 3-Oxododecanoyl-CoA. (S)-3-Hydroxydodecanoyl-CoA + NAD+ <=> 3-Oxododecanoyl-CoA + NADH + H+ (R04741, EC 1.1.1.35). Catalysed by 3-hydroxyacyl-CoA dehydrogenase / enoyl-CoA hydratase / 3-hydroxybutyryl-CoA epimerase: ABWI01_12455; 3-hydroxyacyl-CoA dehydrogenase: ABWI01_07805.
12) 3-Oxododecanoyl-CoA <=> Decanoyl-CoA + Acetyl-CoA. Decanoyl-CoA + Acetyl-CoA <=> CoA + 3-Oxododecanoyl-CoA (R04742, EC 2.3.1.16). Catalysed by acetyl-CoA acyltransferase: ABWI01_05900.
13) Decanoyl-CoA => trans-Dec-2-enoyl-CoA. Decanoyl-CoA + FAD <=> trans-Dec-2-enoyl-CoA + FADH2 (R04754, EC 1.3.8.7, 1.3.8.8). Catalysed by acyl-CoA dehydrogenase: ABWI01_05115, ABWI01_08595; long-chain-acyl-CoA dehydrogenase: ABWI01_12440.
14) trans-Dec-2-enoyl-CoA <=> (S)-Hydroxydecanoyl-CoA. (S)-Hydroxydecanoyl-CoA <=> trans-Dec-2-enoyl-CoA + H2O (R04744, EC 4.2.1.17). Catalysed by enoyl-CoA hydratase: ABWI01_09370; 3-hydroxyacyl-CoA dehydrogenase / enoyl-CoA hydratase / 3-hydroxybutyryl-CoA epimerase: ABWI01_12455.
15) (S)-Hydroxydecanoyl-CoA <=> 3-Oxodecanoyl-CoA. (S)-Hydroxydecanoyl-CoA + NAD+ <=> 3-Oxodecanoyl-CoA + NADH + H+ (R04743, EC 1.1.1.35). Catalysed by 3-hydroxyacyl-CoA dehydrogenase: ABWI01_07805.
16) 3-Oxodecanoyl-CoA <=> Octanoyl-CoA + Acetyl-CoA. Octanoyl-CoA + Acetyl-CoA <=> CoA + 3-Oxodecanoyl-CoA (R03778, EC 2.3.1.16). Catalysed by acetyl-CoA acyltransferase: ABWI01_05900.
17) Octanoyl-CoA => trans-Oct-2-enoyl-CoA. Octanoyl-CoA + FAD <=> trans-Oct-2-enoyl-CoA + FADH2 (R03777, EC 1.3.8.7, 1.3.8.8). Catalysed by acyl-CoA dehydrogenase: ABWI01_05115, ABWI01_08595; long-chain-acyl-CoA dehydrogenase: ABWI01_12440.
18) trans-Oct-2-enoyl-CoA <=> (S)-3-Hydroxyoctanoyl-CoA. (S)-3-Hydroxyoctanoyl-CoA <=> trans-Oct-2-enoyl-CoA + H2O (R04746, EC 4.2.1.17). Catalysed by enoyl-CoA hydratase: ABWI01_09370; 3-hydroxyacyl-CoA dehydrogenase / enoyl-CoA hydratase / 3-hydroxybutyryl-CoA epimerase: ABWI01_12455.
19) (S)-3-Hydroxyoctanoyl-CoA <=> 3-Oxooctanoyl-CoA. (S)-3-Hydroxyoctanoyl-CoA + NAD+ <=> 3-Oxooctanoyl-CoA + NADH + H+ (R04745, EC 1.1.1.35). Catalysed by 3-hydroxyacyl-CoA dehydrogenase / enoyl-CoA hydratase / 3-hydroxybutyryl-CoA epimerase: ABWI01_12455; 3-hydroxyacyl-CoA dehydrogenase: ABWI01_07805.
20) 3-Oxooctanoyl-CoA <=> Hexanoyl-CoA + Acetyl-CoA. Hexanoyl-CoA + Acetyl-CoA <=> CoA + 3-Oxooctanoyl-CoA (R04747, EC 2.3.1.16). Catalysed by acetyl-CoA acyltransferase: ABWI01_05900.
21) Hexanoyl-CoA => trans-Hex-2-enoyl-CoA. Hexanoyl-CoA + FAD <=> trans-Hex-2-enoyl-CoA + FADH2 (R04751, EC 1.3.8.7, 1.3.8.8). Catalysed by acyl-CoA dehydrogenase: ABWI01_05115, ABWI01_08595; long-chain-acyl-CoA dehydrogenase: ABWI01_12440.
22) trans-Hex-2-enoyl-CoA <=> (S)-Hydroxyhexanoyl-CoA. (S)-Hydroxyhexanoyl-CoA <=> trans-Hex-2-enoyl-CoA + H2O (R04749, EC 4.2.1.17). Catalysed by enoyl-CoA hydratase: ABWI01_09370; 3-hydroxyacyl-CoA dehydrogenase / enoyl-CoA hydratase / 3-hydroxybutyryl-CoA epimerase: ABWI01_12455.
23) (S)-Hydroxyhexanoyl-CoA <=> 3-Oxohexanoyl-CoA. (S)-Hydroxyhexanoyl-CoA + NAD+ <=> 3-Oxohexanoyl-CoA + NADH + H+ (R04748, EC 1.1.1.35). Catalysed by 3-hydroxyacyl-CoA dehydrogenase / enoyl-CoA hydratase / 3-hydroxybutyryl-CoA epimerase: ABWI01_12455; 3-hydroxyacyl-CoA dehydrogenase: ABWI01_07805.
24) 3-Oxohexanoyl-CoA <=> Butanoyl-CoA + Acetyl-CoA. Acetyl-CoA + Butanoyl-CoA <=> CoA + 3-Oxohexanoyl-CoA (R01177, EC 2.3.1.16, 2.3.1.9). Catalysed by acetyl-CoA C-acetyltransferase: ABWI01_07870, ABWI01_07875, ABWI01_12040, ABWI01_12450; acetyl-CoA acyltransferase: ABWI01_05900.
25) Butanoyl-CoA <=> Crotonoyl-CoA. Butanoyl-CoA + FAD <=> FADH2 + Crotonoyl-CoA (R01175, EC 1.3.8.7). Catalysed by acyl-CoA dehydrogenase: ABWI01_05115, ABWI01_08595.
26) Crotonoyl-CoA <=> (S)-3-Hydroxybutanoyl-CoA. (S)-3-Hydroxybutanoyl-CoA <=> Crotonoyl-CoA + H2O (R03026, EC 4.2.1.17). Catalysed by enoyl-CoA hydratase: ABWI01_09370; 3-hydroxyacyl-CoA dehydrogenase / enoyl-CoA hydratase / 3-hydroxybutyryl-CoA epimerase: ABWI01_12455.
27) (S)-3-Hydroxybutanoyl-CoA <=> Acetoacetyl-CoA. (S)-3-Hydroxybutanoyl-CoA + NAD+ <=> Acetoacetyl-CoA + NADH + H+ (R01975, EC 1.1.1.35). Catalysed by 3-hydroxyacyl-CoA dehydrogenase / enoyl-CoA hydratase / 3-hydroxybutyryl-CoA epimerase: ABWI01_12455; 3-hydroxyacyl-CoA dehydrogenase: ABWI01_07805.
28) Acetoacetyl-CoA <=> Acetyl-CoA. 2 Acetyl-CoA <=> CoA + Acetoacetyl-CoA (R00238, EC 2.3.1.16, 2.3.1.9). Catalysed by acetyl-CoA C-acetyltransferase: ABWI01_07870, ABWI01_07875, ABWI01_12040, ABWI01_12450; acetyl-CoA acyltransferase: ABWI01_05900.

Fatty acid biosynthesis, initiation (module M00082, complete in this genome)
1) Acetyl-CoA => Malonyl-CoA. ATP + Acetyl-CoA + HCO3- <=> ADP + Orthophosphate + Malonyl-CoA (R00742, EC 6.4.1.2). Catalysed by acetyl-CoA carboxylase, biotin carboxylase subunit: accC (ABWI01_00310); acetyl-CoA carboxylase carboxyl transferase subunit alpha: ABWI01_11715; acetyl-CoA carboxylase carboxyl transferase subunit beta: ABWI01_08080; acetyl-CoA carboxylase biotin carboxyl carrier protein: accB (ABWI01_00315).
2) Malonyl-CoA => Malonyl-[acyl-carrier protein]. Malonyl-CoA + Acyl-carrier protein <=> CoA + Malonyl-[acyl-carrier protein] (R01626, EC 2.3.1.39). Catalysed by [acyl-carrier-protein] S-malonyltransferase: fabD (ABWI01_02720).
3) From the substrate of step 1: Acetyl-CoA => Acetyl-[acyl-carrier protein]. Reaction R01624.
4) Acetyl-[acyl-carrier protein] + Malonyl-[acyl-carrier protein] => Acetoacetyl-[acp]. Reaction R04355 (fabB, fabF), as in step 1 of module M00083.
* Alternative to steps 3-4: Acetyl-CoA + Malonyl-[acyl-carrier protein] => Acetoacetyl-[acp]. Acetyl-CoA + Malonyl-[acyl-carrier protein] <=> Acetoacetyl-[acp] + CoA + CO2 (R10707, EC 2.3.1.180). Catalysed by 3-oxoacyl-[acyl-carrier-protein] synthase III: ABWI01_01590.

Further reactions
* Hexadecanoic acid => Palmitoyl-CoA. ATP + Hexadecanoic acid + CoA <=> AMP + Palmitoyl-CoA + Diphosphate (R01280, EC 6.2.1.3). Catalysed by long-chain-fatty-acid---CoA ligase: ABWI01_06980.
* Hexadecanoyl-[acp] => 3-Oxostearoyl-[acp]. Hexadecanoyl-[acp] + Malonyl-[acyl-carrier protein] <=> 3-Oxostearoyl-[acp] + Acyl-carrier protein + CO2 (R07762, EC 2.3.1.179, 2.3.1.41). Catalysed by 3-oxoacyl-[acyl-carrier-protein] synthase I: fabB; 3-oxoacyl-[acyl-carrier-protein] synthase II: fabF.
* 3-Oxostearoyl-[acp] => (3R)-3-Hydroxyoctadecanoyl-[acyl-carrier protein]. 3-Oxostearoyl-[acp] + NADPH + H+ <=> (3R)-3-Hydroxyoctadecanoyl-[acyl-carrier protein] + NADP+ (R07763, EC 1.1.1.100). Catalysed by 3-oxoacyl-[acyl-carrier protein] reductase: fabG, ABWI01_06355.
* (3R)-3-Hydroxyoctadecanoyl-[acyl-carrier protein] => (2E)-Octadecenoyl-[acp]. (3R)-3-Hydroxyoctadecanoyl-[acyl-carrier protein] <=> (2E)-Octadecenoyl-[acp] + H2O (R07764, EC 2.3.1.-, 4.2.1.-). Catalysed by 3-hydroxyacyl-[acyl-carrier-protein] dehydratase: fabZ.
* (2E)-Octadecenoyl-[acp] => Octadecanoyl-[acyl-carrier protein]. (2E)-Octadecenoyl-[acp] + NADH + H+ <=> Octadecanoyl-[acyl-carrier protein] + NAD+ (R07765, EC 1.3.1.9). Catalysed by enoyl-[acyl-carrier protein] reductase I: ABWI01_08610.
* Links Stearoyl-CoA and Oleoyl-CoA. Stearoyl-CoA + 2 Ferrocytochrome b5 + Oxygen + 2 H+ <=> Oleoyl-CoA + 2 Ferricytochrome b5 + 2 H2O (R02222, EC 1.14.19.1). Catalysed by stearoyl-CoA desaturase (Delta-9 desaturase): ABWI01_08605.

Modules complete in this genome
* beta-Oxidation, acyl-CoA synthesis (M00086)
* Fatty acid biosynthesis, initiation (M00082)
* Fatty acid biosynthesis, elongation (M00083)
* beta-Oxidation (M00087)
